A KEGG organism pathway
Organism: Psychrobacter sp. AntiMn-1 (Prokaryotes > Bacteria > other Gammaproteobacteria > Psychrobacter)
Genes are placed on KEGG's reference pathway by orthology. The organism may not use every step.

[Reaction sequence 1]
Step 1: Acetyl-[acyl-carrier protein] + Malonyl-[acyl-carrier protein] => Acetoacetyl-[acp]. Acetyl-[acyl-carrier protein] + Malonyl-[acyl-carrier protein] <=> Acetoacetyl-[acp] + CO2 + Acyl-carrier protein (R04355, EC 2.3.1.179, 2.3.1.41). Catalysed by 3-oxoacyl-[acyl-carrier-protein] synthase I: AOT82_2174; 3-oxoacyl-[acyl-carrier-protein] synthase II: AOT82_2084.
Step 2: Acetoacetyl-[acp] => (3R)-3-Hydroxybutanoyl-[acyl-carrier protein]. (3R)-3-Hydroxybutanoyl-[acyl-carrier protein] + NADP+ <=> Acetoacetyl-[acp] + NADPH + H+ (R04533, EC 1.1.1.100). Catalysed by 3-oxoacyl-[acyl-carrier protein] reductase: AOT82_135, AOT82_2203, AOT82_2480.
Step 3: (3R)-3-Hydroxybutanoyl-[acyl-carrier protein] => But-2-enoyl-[acyl-carrier protein]. (3R)-3-Hydroxybutanoyl-[acyl-carrier protein] <=> But-2-enoyl-[acyl-carrier protein] + H2O (R04428, EC 4.2.1.59). Catalysed by 3-hydroxyacyl-[acyl-carrier-protein] dehydratase: AOT82_2705.
Step 4: But-2-enoyl-[acyl-carrier protein] => Butyryl-[acp]. Butyryl-[acp] + NAD+ <=> But-2-enoyl-[acyl-carrier protein] + NADH + H+ (R04429, EC 1.3.1.9). Catalysed by enoyl-[acyl-carrier protein] reductase I: AOT82_481. Alternatively: Butyryl-[acp] + NADP+ <=> But-2-enoyl-[acyl-carrier protein] + NADPH + H+ (R04430, EC 1.3.1.10). Catalysed by enoyl-[acyl-carrier protein] reductase I: AOT82_481.
Step 5: Butyryl-[acp] + Malonyl-[acyl-carrier protein] => 3-Oxohexanoyl-[acp]. Butyryl-[acp] + Malonyl-[acyl-carrier protein] <=> 3-Oxohexanoyl-[acp] + CO2 + Acyl-carrier protein (R04952, EC 2.3.1.179, 2.3.1.41). Catalysed by 3-oxoacyl-[acyl-carrier-protein] synthase I: AOT82_2174; 3-oxoacyl-[acyl-carrier-protein] synthase II: AOT82_2084.
Step 6: 3-Oxohexanoyl-[acp] => (3R)-3-Hydroxyhexanoyl-[acyl-carrier protein]. (3R)-3-Hydroxyhexanoyl-[acyl-carrier protein] + NADP+ <=> 3-Oxohexanoyl-[acp] + NADPH + H+ (R04953, EC 1.1.1.100). Catalysed by 3-oxoacyl-[acyl-carrier protein] reductase: AOT82_135, AOT82_2203, AOT82_2480.
Step 7: (3R)-3-Hydroxyhexanoyl-[acyl-carrier protein] => trans-Hex-2-enoyl-[acp]. (3R)-3-Hydroxyhexanoyl-[acyl-carrier protein] <=> trans-Hex-2-enoyl-[acp] + H2O (R04954, EC 4.2.1.59). Catalysed by 3-hydroxyacyl-[acyl-carrier-protein] dehydratase: AOT82_2705.
Step 8: trans-Hex-2-enoyl-[acp] => Hexanoyl-[acp]. Hexanoyl-[acp] + NAD+ <=> trans-Hex-2-enoyl-[acp] + NADH + H+ (R04955, EC 1.3.1.9). Catalysed by enoyl-[acyl-carrier protein] reductase I: AOT82_481. Alternatively: Hexanoyl-[acp] + NADP+ <=> trans-Hex-2-enoyl-[acp] + NADPH + H+ (R04956, EC 1.3.1.10). Catalysed by enoyl-[acyl-carrier protein] reductase I: AOT82_481.
Step 9: Hexanoyl-[acp] + Malonyl-[acyl-carrier protein] => 3-Oxooctanoyl-[acp]. Hexanoyl-[acp] + Malonyl-[acyl-carrier protein] <=> 3-Oxooctanoyl-[acp] + CO2 + Acyl-carrier protein (R04957, EC 2.3.1.179, 2.3.1.41). Catalysed by 3-oxoacyl-[acyl-carrier-protein] synthase I: AOT82_2174; 3-oxoacyl-[acyl-carrier-protein] synthase II: AOT82_2084.
Step 10: 3-Oxooctanoyl-[acp] => (3R)-3-Hydroxyoctanoyl-[acyl-carrier protein]. (3R)-3-Hydroxyoctanoyl-[acyl-carrier protein] + NADP+ <=> 3-Oxooctanoyl-[acp] + NADPH + H+ (R04536, EC 1.1.1.100). Catalysed by 3-oxoacyl-[acyl-carrier protein] reductase: AOT82_135, AOT82_2203, AOT82_2480.
Step 11: (3R)-3-Hydroxyoctanoyl-[acyl-carrier protein] => trans-Oct-2-enoyl-[acp]. (3R)-3-Hydroxyoctanoyl-[acyl-carrier protein] <=> trans-Oct-2-enoyl-[acp] + H2O (R04537, EC 4.2.1.59). Catalysed by 3-hydroxyacyl-[acyl-carrier-protein] dehydratase: AOT82_2705.
Step 12: trans-Oct-2-enoyl-[acp] => Octanoyl-[acp]. Octanoyl-[acp] + NAD+ <=> trans-Oct-2-enoyl-[acp] + NADH + H+ (R04958, EC 1.3.1.9). Catalysed by enoyl-[acyl-carrier protein] reductase I: AOT82_481. Alternatively: Octanoyl-[acp] + NADP+ <=> trans-Oct-2-enoyl-[acp] + NADPH + H+ (R04959, EC 1.3.1.10). Catalysed by enoyl-[acyl-carrier protein] reductase I: AOT82_481.
Step 13: Octanoyl-[acp] + Malonyl-[acyl-carrier protein] => 3-Oxodecanoyl-[acp]. Octanoyl-[acp] + Malonyl-[acyl-carrier protein] <=> 3-Oxodecanoyl-[acp] + CO2 + Acyl-carrier protein (R04960, EC 2.3.1.179, 2.3.1.41). Catalysed by 3-oxoacyl-[acyl-carrier-protein] synthase I: AOT82_2174; 3-oxoacyl-[acyl-carrier-protein] synthase II: AOT82_2084.
Step 14: 3-Oxodecanoyl-[acp] => (3R)-3-Hydroxydecanoyl-[acyl-carrier protein]. (3R)-3-Hydroxydecanoyl-[acyl-carrier protein] + NADP+ <=> 3-Oxodecanoyl-[acp] + NADPH (R04534, EC 1.1.1.100). Catalysed by 3-oxoacyl-[acyl-carrier protein] reductase: AOT82_135, AOT82_2203, AOT82_2480.
Step 15: (3R)-3-Hydroxydecanoyl-[acyl-carrier protein] => trans-Dec-2-enoyl-[acp]. (3R)-3-Hydroxydecanoyl-[acyl-carrier protein] <=> trans-Dec-2-enoyl-[acp] + H2O (R04535, EC 4.2.1.59). Catalysed by 3-hydroxyacyl-[acyl-carrier-protein] dehydratase: AOT82_2705.
Step 16: trans-Dec-2-enoyl-[acp] => Decanoyl-[acp]. Decanoyl-[acp] + NAD+ <=> trans-Dec-2-enoyl-[acp] + NADH + H+ (R04961, EC 1.3.1.9). Catalysed by enoyl-[acyl-carrier protein] reductase I: AOT82_481. Alternatively: Decanoyl-[acp] + NADP+ <=> trans-Dec-2-enoyl-[acp] + NADPH + H+ (R04962, EC 1.3.1.10). Catalysed by enoyl-[acyl-carrier protein] reductase I: AOT82_481.
Step 17: Decanoyl-[acp] + Malonyl-[acyl-carrier protein] => 3-Oxododecanoyl-[acp]. Decanoyl-[acp] + Malonyl-[acyl-carrier protein] <=> 3-Oxododecanoyl-[acp] + CO2 + Acyl-carrier protein (R04963, EC 2.3.1.179, 2.3.1.41). Catalysed by 3-oxoacyl-[acyl-carrier-protein] synthase I: AOT82_2174; 3-oxoacyl-[acyl-carrier-protein] synthase II: AOT82_2084.
Step 18: 3-Oxododecanoyl-[acp] => (3R)-3-Hydroxydodecanoyl-[acyl-carrier protein]. (3R)-3-Hydroxydodecanoyl-[acyl-carrier protein] + NADP+ <=> 3-Oxododecanoyl-[acp] + NADPH + H+ (R04964, EC 1.1.1.100). Catalysed by 3-oxoacyl-[acyl-carrier protein] reductase: AOT82_135, AOT82_2203, AOT82_2480.
Step 19: (3R)-3-Hydroxydodecanoyl-[acyl-carrier protein] => trans-Dodec-2-enoyl-[acp]. (3R)-3-Hydroxydodecanoyl-[acyl-carrier protein] <=> trans-Dodec-2-enoyl-[acp] + H2O (R04965, EC 4.2.1.59). Catalysed by 3-hydroxyacyl-[acyl-carrier-protein] dehydratase: AOT82_2705.
Step 20: trans-Dodec-2-enoyl-[acp] => Dodecanoyl-[acyl-carrier protein]. Dodecanoyl-[acyl-carrier protein] + NAD+ <=> trans-Dodec-2-enoyl-[acp] + NADH + H+ (R04724, EC 1.3.1.9). Catalysed by enoyl-[acyl-carrier protein] reductase I: AOT82_481. Alternatively: Dodecanoyl-[acyl-carrier protein] + NADP+ <=> trans-Dodec-2-enoyl-[acp] + NADPH + H+ (R04725, EC 1.3.1.10). Catalysed by enoyl-[acyl-carrier protein] reductase I: AOT82_481.
Step 21: Dodecanoyl-[acyl-carrier protein] + Malonyl-[acyl-carrier protein] => 3-Oxotetradecanoyl-[acp]. Dodecanoyl-[acyl-carrier protein] + Malonyl-[acyl-carrier protein] <=> 3-Oxotetradecanoyl-[acp] + CO2 + Acyl-carrier protein (R04726, EC 2.3.1.179, 2.3.1.41). Catalysed by 3-oxoacyl-[acyl-carrier-protein] synthase I: AOT82_2174; 3-oxoacyl-[acyl-carrier-protein] synthase II: AOT82_2084.
Step 22: 3-Oxotetradecanoyl-[acp] => (3R)-3-Hydroxytetradecanoyl-[acyl-carrier protein]. (3R)-3-Hydroxytetradecanoyl-[acyl-carrier protein] + NADP+ <=> 3-Oxotetradecanoyl-[acp] + NADPH + H+ (R04566, EC 1.1.1.100). Catalysed by 3-oxoacyl-[acyl-carrier protein] reductase: AOT82_135, AOT82_2203, AOT82_2480.
Step 23: (3R)-3-Hydroxytetradecanoyl-[acyl-carrier protein] => trans-Tetradec-2-enoyl-[acp]. (3R)-3-Hydroxytetradecanoyl-[acyl-carrier protein] <=> trans-Tetradec-2-enoyl-[acp] + H2O (R04568, EC 4.2.1.59). Catalysed by 3-hydroxyacyl-[acyl-carrier-protein] dehydratase: AOT82_2705.
Step 24: trans-Tetradec-2-enoyl-[acp] => Tetradecanoyl-[acp]. Tetradecanoyl-[acp] + NAD+ <=> trans-Tetradec-2-enoyl-[acp] + NADH + H+ (R04966, EC 1.3.1.9). Catalysed by enoyl-[acyl-carrier protein] reductase I: AOT82_481. Alternatively: Tetradecanoyl-[acp] + NADP+ <=> trans-Tetradec-2-enoyl-[acp] + NADPH + H+ (R04967, EC 1.3.1.10). Catalysed by enoyl-[acyl-carrier protein] reductase I: AOT82_481.
Step 25: Tetradecanoyl-[acp] + Malonyl-[acyl-carrier protein] => 3-Oxohexadecanoyl-[acp]. Tetradecanoyl-[acp] + Malonyl-[acyl-carrier protein] <=> 3-Oxohexadecanoyl-[acp] + CO2 + Acyl-carrier protein (R04968, EC 2.3.1.179, 2.3.1.41). Catalysed by 3-oxoacyl-[acyl-carrier-protein] synthase I: AOT82_2174; 3-oxoacyl-[acyl-carrier-protein] synthase II: AOT82_2084.
Step 26: 3-Oxohexadecanoyl-[acp] => (3R)-3-Hydroxypalmitoyl-[acyl-carrier protein]. (3R)-3-Hydroxypalmitoyl-[acyl-carrier protein] + NADP+ <=> 3-Oxohexadecanoyl-[acp] + NADPH + H+ (R04543, EC 1.1.1.100). Catalysed by 3-oxoacyl-[acyl-carrier protein] reductase: AOT82_135, AOT82_2203, AOT82_2480.
Step 27: (3R)-3-Hydroxypalmitoyl-[acyl-carrier protein] => trans-Hexadec-2-enoyl-[acp]. (3R)-3-Hydroxypalmitoyl-[acyl-carrier protein] <=> trans-Hexadec-2-enoyl-[acp] + H2O (R04544, EC 4.2.1.59). Catalysed by 3-hydroxyacyl-[acyl-carrier-protein] dehydratase: AOT82_2705.
Step 28: trans-Hexadec-2-enoyl-[acp] => Hexadecanoyl-[acp]. Hexadecanoyl-[acp] + NAD+ <=> trans-Hexadec-2-enoyl-[acp] + NADH + H+ (R04969, EC 1.3.1.9). Catalysed by enoyl-[acyl-carrier protein] reductase I: AOT82_481. Alternatively: Hexadecanoyl-[acp] + NADP+ <=> trans-Hexadec-2-enoyl-[acp] + NADPH + H+ (R04970, EC 1.3.1.10). Catalysed by enoyl-[acyl-carrier protein] reductase I: AOT82_481.

[Reaction sequence 2 (genes listed for only part of it)]
Step 1: Palmitoyl-CoA => trans-Hexadec-2-enoyl-CoA. Palmitoyl-CoA + FAD <=> trans-Hexadec-2-enoyl-CoA + FADH2 (R01279, EC 1.3.8.7, 1.3.99.-). Catalysed by acyl-CoA dehydrogenase: AOT82_276, AOT82_723; acyl-CoA dehydrogenase: AOT82_2252.
Step 2: trans-Hexadec-2-enoyl-CoA <=> (S)-3-Hydroxyhexadecanoyl-CoA. (S)-3-Hydroxyhexadecanoyl-CoA <=> trans-Hexadec-2-enoyl-CoA + H2O (R04738, EC 4.2.1.17). Catalysed by enoyl-CoA hydratase: AOT82_348; 3-hydroxyacyl-CoA dehydrogenase / enoyl-CoA hydratase / 3-hydroxybutyryl-CoA epimerase: AOT82_721; 3-hydroxyacyl-CoA dehydrogenase / enoyl-CoA hydratase / 3-hydroxybutyryl-CoA epimerase / enoyl-CoA isomerase: AOT82_2140.
Step 3: (S)-3-Hydroxyhexadecanoyl-CoA <=> 3-Oxopalmitoyl-CoA. (S)-3-Hydroxyhexadecanoyl-CoA + NAD+ <=> 3-Oxopalmitoyl-CoA + NADH + H+ (R04737, EC 1.1.1.35). Catalysed by 3-hydroxyacyl-CoA dehydrogenase / enoyl-CoA hydratase / 3-hydroxybutyryl-CoA epimerase: AOT82_721; 3-hydroxyacyl-CoA dehydrogenase / enoyl-CoA hydratase / 3-hydroxybutyryl-CoA epimerase / enoyl-CoA isomerase: AOT82_2140.
Step 4: 3-Oxopalmitoyl-CoA <=> Tetradecanoyl-CoA + Acetyl-CoA. Tetradecanoyl-CoA + Acetyl-CoA <=> CoA + 3-Oxopalmitoyl-CoA (R03991, EC 2.3.1.16). Catalysed by acetyl-CoA acyltransferase: AOT82_2141.
Step 5: Tetradecanoyl-CoA => trans-Tetradec-2-enoyl-CoA. Tetradecanoyl-CoA + FAD <=> trans-Tetradec-2-enoyl-CoA + FADH2 (R03990, EC 1.3.8.7, 1.3.99.-). Catalysed by acyl-CoA dehydrogenase: AOT82_276, AOT82_723; acyl-CoA dehydrogenase: AOT82_2252.
Step 6: trans-Tetradec-2-enoyl-CoA <=> (S)-3-Hydroxytetradecanoyl-CoA. (S)-3-Hydroxytetradecanoyl-CoA <=> trans-Tetradec-2-enoyl-CoA + H2O (R04740, EC 4.2.1.17). Catalysed by enoyl-CoA hydratase: AOT82_348; 3-hydroxyacyl-CoA dehydrogenase / enoyl-CoA hydratase / 3-hydroxybutyryl-CoA epimerase: AOT82_721; 3-hydroxyacyl-CoA dehydrogenase / enoyl-CoA hydratase / 3-hydroxybutyryl-CoA epimerase / enoyl-CoA isomerase: AOT82_2140.
Step 7: (S)-3-Hydroxytetradecanoyl-CoA <=> 3-Oxotetradecanoyl-CoA. (S)-3-Hydroxytetradecanoyl-CoA + NAD+ <=> 3-Oxotetradecanoyl-CoA + NADH (R04739, EC 1.1.1.35). Catalysed by 3-hydroxyacyl-CoA dehydrogenase / enoyl-CoA hydratase / 3-hydroxybutyryl-CoA epimerase: AOT82_721; 3-hydroxyacyl-CoA dehydrogenase / enoyl-CoA hydratase / 3-hydroxybutyryl-CoA epimerase / enoyl-CoA isomerase: AOT82_2140.
Step 8: 3-Oxotetradecanoyl-CoA <=> Lauroyl-CoA + Acetyl-CoA. Lauroyl-CoA + Acetyl-CoA <=> CoA + 3-Oxotetradecanoyl-CoA (R03858, EC 2.3.1.16). Catalysed by acetyl-CoA acyltransferase: AOT82_2141.
Step 9: Lauroyl-CoA => 2-trans-Dodecenoyl-CoA. Lauroyl-CoA + FAD <=> 2-trans-Dodecenoyl-CoA + FADH2 (R03857, EC 1.3.8.7, 1.3.99.-). Catalysed by acyl-CoA dehydrogenase: AOT82_276, AOT82_723; acyl-CoA dehydrogenase: AOT82_2252.
Step 10: 2-trans-Dodecenoyl-CoA <=> (S)-3-Hydroxydodecanoyl-CoA. (S)-3-Hydroxydodecanoyl-CoA <=> 2-trans-Dodecenoyl-CoA + H2O (R04170, EC 4.2.1.17). Catalysed by enoyl-CoA hydratase: AOT82_348; 3-hydroxyacyl-CoA dehydrogenase / enoyl-CoA hydratase / 3-hydroxybutyryl-CoA epimerase: AOT82_721; 3-hydroxyacyl-CoA dehydrogenase / enoyl-CoA hydratase / 3-hydroxybutyryl-CoA epimerase / enoyl-CoA isomerase: AOT82_2140.
Step 11: (S)-3-Hydroxydodecanoyl-CoA <=> 3-Oxododecanoyl-CoA. (S)-3-Hydroxydodecanoyl-CoA + NAD+ <=> 3-Oxododecanoyl-CoA + NADH + H+ (R04741, EC 1.1.1.35). Catalysed by 3-hydroxyacyl-CoA dehydrogenase / enoyl-CoA hydratase / 3-hydroxybutyryl-CoA epimerase: AOT82_721; 3-hydroxyacyl-CoA dehydrogenase / enoyl-CoA hydratase / 3-hydroxybutyryl-CoA epimerase / enoyl-CoA isomerase: AOT82_2140.
Step 12: 3-Oxododecanoyl-CoA <=> Decanoyl-CoA + Acetyl-CoA. Decanoyl-CoA + Acetyl-CoA <=> CoA + 3-Oxododecanoyl-CoA (R04742, EC 2.3.1.16). Catalysed by acetyl-CoA acyltransferase: AOT82_2141.
Step 13: Decanoyl-CoA => trans-Dec-2-enoyl-CoA. Decanoyl-CoA + FAD <=> trans-Dec-2-enoyl-CoA + FADH2 (R04754, EC 1.3.8.7, 1.3.99.-). Catalysed by acyl-CoA dehydrogenase: AOT82_276, AOT82_723; acyl-CoA dehydrogenase: AOT82_2252.
Step 14: trans-Dec-2-enoyl-CoA <=> (S)-Hydroxydecanoyl-CoA. (S)-Hydroxydecanoyl-CoA <=> trans-Dec-2-enoyl-CoA + H2O (R04744, EC 4.2.1.17). Catalysed by enoyl-CoA hydratase: AOT82_348; 3-hydroxyacyl-CoA dehydrogenase / enoyl-CoA hydratase / 3-hydroxybutyryl-CoA epimerase: AOT82_721; 3-hydroxyacyl-CoA dehydrogenase / enoyl-CoA hydratase / 3-hydroxybutyryl-CoA epimerase / enoyl-CoA isomerase: AOT82_2140.
Step 15: (S)-Hydroxydecanoyl-CoA <=> 3-Oxodecanoyl-CoA. Reaction R04743. No gene is listed for this step.
Step 16: 3-Oxodecanoyl-CoA <=> Octanoyl-CoA + Acetyl-CoA. Octanoyl-CoA + Acetyl-CoA <=> CoA + 3-Oxodecanoyl-CoA (R03778, EC 2.3.1.16). Catalysed by acetyl-CoA acyltransferase: AOT82_2141.
Step 17: Octanoyl-CoA => trans-Oct-2-enoyl-CoA. Octanoyl-CoA + FAD <=> trans-Oct-2-enoyl-CoA + FADH2 (R03777, EC 1.3.8.7, 1.3.99.-). Catalysed by acyl-CoA dehydrogenase: AOT82_276, AOT82_723; acyl-CoA dehydrogenase: AOT82_2252.
Step 18: trans-Oct-2-enoyl-CoA <=> (S)-3-Hydroxyoctanoyl-CoA. (S)-3-Hydroxyoctanoyl-CoA <=> trans-Oct-2-enoyl-CoA + H2O (R04746, EC 4.2.1.17). Catalysed by enoyl-CoA hydratase: AOT82_348; 3-hydroxyacyl-CoA dehydrogenase / enoyl-CoA hydratase / 3-hydroxybutyryl-CoA epimerase: AOT82_721; 3-hydroxyacyl-CoA dehydrogenase / enoyl-CoA hydratase / 3-hydroxybutyryl-CoA epimerase / enoyl-CoA isomerase: AOT82_2140.
Step 19: (S)-3-Hydroxyoctanoyl-CoA <=> 3-Oxooctanoyl-CoA. (S)-3-Hydroxyoctanoyl-CoA + NAD+ <=> 3-Oxooctanoyl-CoA + NADH + H+ (R04745, EC 1.1.1.35). Catalysed by 3-hydroxyacyl-CoA dehydrogenase / enoyl-CoA hydratase / 3-hydroxybutyryl-CoA epimerase: AOT82_721; 3-hydroxyacyl-CoA dehydrogenase / enoyl-CoA hydratase / 3-hydroxybutyryl-CoA epimerase / enoyl-CoA isomerase: AOT82_2140.
Step 20: 3-Oxooctanoyl-CoA <=> Hexanoyl-CoA + Acetyl-CoA. Hexanoyl-CoA + Acetyl-CoA <=> CoA + 3-Oxooctanoyl-CoA (R04747, EC 2.3.1.16). Catalysed by acetyl-CoA acyltransferase: AOT82_2141.
Step 21: Hexanoyl-CoA => trans-Hex-2-enoyl-CoA. Hexanoyl-CoA + FAD <=> trans-Hex-2-enoyl-CoA + FADH2 (R04751, EC 1.3.8.7, 1.3.99.-). Catalysed by acyl-CoA dehydrogenase: AOT82_276, AOT82_723; acyl-CoA dehydrogenase: AOT82_2252.
Step 22: trans-Hex-2-enoyl-CoA <=> (S)-Hydroxyhexanoyl-CoA. (S)-Hydroxyhexanoyl-CoA <=> trans-Hex-2-enoyl-CoA + H2O (R04749, EC 4.2.1.17). Catalysed by enoyl-CoA hydratase: AOT82_348; 3-hydroxyacyl-CoA dehydrogenase / enoyl-CoA hydratase / 3-hydroxybutyryl-CoA epimerase: AOT82_721; 3-hydroxyacyl-CoA dehydrogenase / enoyl-CoA hydratase / 3-hydroxybutyryl-CoA epimerase / enoyl-CoA isomerase: AOT82_2140.
Step 23: (S)-Hydroxyhexanoyl-CoA <=> 3-Oxohexanoyl-CoA. (S)-Hydroxyhexanoyl-CoA + NAD+ <=> 3-Oxohexanoyl-CoA + NADH + H+ (R04748, EC 1.1.1.35). Catalysed by 3-hydroxyacyl-CoA dehydrogenase / enoyl-CoA hydratase / 3-hydroxybutyryl-CoA epimerase: AOT82_721; 3-hydroxyacyl-CoA dehydrogenase / enoyl-CoA hydratase / 3-hydroxybutyryl-CoA epimerase / enoyl-CoA isomerase: AOT82_2140.
Step 24: 3-Oxohexanoyl-CoA <=> Butanoyl-CoA + Acetyl-CoA. Acetyl-CoA + Butanoyl-CoA <=> CoA + 3-Oxohexanoyl-CoA (R01177, EC 2.3.1.16, 2.3.1.9). Catalysed by acetyl-CoA C-acetyltransferase: AOT82_133, AOT82_1483, AOT82_722; acetyl-CoA acyltransferase: AOT82_2141.
Step 25: Butanoyl-CoA <=> Crotonoyl-CoA. Butanoyl-CoA + FAD <=> FADH2 + Crotonoyl-CoA (R01175, EC 1.3.8.7, 1.3.99.-). Catalysed by acyl-CoA dehydrogenase: AOT82_276, AOT82_723; acyl-CoA dehydrogenase: AOT82_2252.
Step 26: Crotonoyl-CoA <=> (S)-3-Hydroxybutanoyl-CoA. (S)-3-Hydroxybutanoyl-CoA <=> Crotonoyl-CoA + H2O (R03026, EC 4.2.1.17). Catalysed by enoyl-CoA hydratase: AOT82_348; 3-hydroxyacyl-CoA dehydrogenase / enoyl-CoA hydratase / 3-hydroxybutyryl-CoA epimerase: AOT82_721; 3-hydroxyacyl-CoA dehydrogenase / enoyl-CoA hydratase / 3-hydroxybutyryl-CoA epimerase / enoyl-CoA isomerase: AOT82_2140.
Step 27: (S)-3-Hydroxybutanoyl-CoA <=> Acetoacetyl-CoA. (S)-3-Hydroxybutanoyl-CoA + NAD+ <=> Acetoacetyl-CoA + NADH + H+ (R01975, EC 1.1.1.35). Catalysed by 3-hydroxyacyl-CoA dehydrogenase / enoyl-CoA hydratase / 3-hydroxybutyryl-CoA epimerase: AOT82_721; 3-hydroxyacyl-CoA dehydrogenase / enoyl-CoA hydratase / 3-hydroxybutyryl-CoA epimerase / enoyl-CoA isomerase: AOT82_2140.
Step 28: Acetoacetyl-CoA <=> Acetyl-CoA. 2 Acetyl-CoA <=> CoA + Acetoacetyl-CoA (R00238, EC 2.3.1.16, 2.3.1.9). Catalysed by acetyl-CoA C-acetyltransferase: AOT82_133, AOT82_1483, AOT82_722; acetyl-CoA acyltransferase: AOT82_2141.

[Reaction sequence 3 (genes listed for only part of it)]
Step 1: Acetyl-CoA => Malonyl-CoA. ATP + Acetyl-CoA + HCO3- <=> ADP + Orthophosphate + Malonyl-CoA (R00742, EC 6.4.1.2). Catalysed by acetyl-CoA carboxylase, biotin carboxylase subunit: AOT82_246; acetyl-CoA carboxylase carboxyl transferase subunit alpha: AOT82_1608; acetyl-CoA carboxylase carboxyl transferase subunit beta: AOT82_1265; acetyl-CoA carboxylase biotin carboxyl carrier protein: AOT82_247.
Step 2: Malonyl-CoA => Malonyl-[acyl-carrier protein]. Malonyl-CoA + Acyl-carrier protein <=> CoA + Malonyl-[acyl-carrier protein] (R01626, EC 2.3.1.39). Catalysed by [acyl-carrier-protein] S-malonyltransferase: AOT82_2479.
Step 3: From the substrate of step 1: Acetyl-CoA => Acetyl-[acyl-carrier protein]. Reaction R01624. No gene is listed for this step.
Step 4: Acetyl-[acyl-carrier protein] + Malonyl-[acyl-carrier protein] => Acetoacetyl-[acp]. Reaction R04355 (AOT82_2174, AOT82_2084), as in step 1 of reaction sequence 1.

[Further reactions]
Hexadecanoic acid => Palmitoyl-CoA. ATP + Hexadecanoic acid + CoA <=> AMP + Palmitoyl-CoA + Diphosphate (R01280, EC 6.2.1.3). Catalysed by long-chain-fatty-acid---CoA ligase: AOT82_1611, AOT82_2210, AOT82_2212, AOT82_280, AOT82_282, AOT82_340.
Hexadecanoyl-[acp] => 3-Oxostearoyl-[acp]. Hexadecanoyl-[acp] + Malonyl-[acyl-carrier protein] <=> 3-Oxostearoyl-[acp] + Acyl-carrier protein + CO2 (R07762, EC 2.3.1.179, 2.3.1.41). Catalysed by 3-oxoacyl-[acyl-carrier-protein] synthase I: AOT82_2174; 3-oxoacyl-[acyl-carrier-protein] synthase II: AOT82_2084.
3-Oxostearoyl-[acp] => (3R)-3-Hydroxyoctadecanoyl-[acyl-carrier protein]. 3-Oxostearoyl-[acp] + NADPH + H+ <=> (3R)-3-Hydroxyoctadecanoyl-[acyl-carrier protein] + NADP+ (R07763, EC 1.1.1.100). Catalysed by 3-oxoacyl-[acyl-carrier protein] reductase: AOT82_135, AOT82_2203, AOT82_2480.
(3R)-3-Hydroxyoctadecanoyl-[acyl-carrier protein] => (2E)-Octadecenoyl-[acp]. (3R)-3-Hydroxyoctadecanoyl-[acyl-carrier protein] <=> (2E)-Octadecenoyl-[acp] + H2O (R07764, EC 2.3.1.-, 4.2.1.-). Catalysed by 3-hydroxyacyl-[acyl-carrier-protein] dehydratase: AOT82_2705.
(2E)-Octadecenoyl-[acp] => Octadecanoyl-[acyl-carrier protein]. (2E)-Octadecenoyl-[acp] + NADH + H+ <=> Octadecanoyl-[acyl-carrier protein] + NAD+ (R07765, EC 1.3.1.9). Catalysed by enoyl-[acyl-carrier protein] reductase I: AOT82_481.
Links Stearoyl-CoA and Oleoyl-CoA. Stearoyl-CoA + 2 Ferrocytochrome b5 + Oxygen + 2 H+ <=> Oleoyl-CoA + 2 Ferricytochrome b5 + 2 H2O (R02222, EC 1.14.19.1). Catalysed by stearoyl-CoA desaturase (Delta-9 desaturase): AOT82_619.
Links Stearoyl-CoA and Oleoyl-CoA. Stearoyl-CoA + NADPH + H+ + Oxygen <=> Oleoyl-CoA + NADP+ + 2 H2O (R12048, EC 1.14.19.-). Catalysed by NADPH-dependent stearoyl-CoA 9-desaturase: AOT82_1651; stearoyl-CoA 9-desaturase NADPH oxidoreductase: AOT82_1650.

The pathway described above: Fatty acid metabolism - Psychrobacter sp. AntiMn-1
KEGG pathway psya01212
Class: Pathway map

[Modules complete in this genome]
beta-Oxidation, acyl-CoA synthesis (M00086)
Fatty acid biosynthesis, elongation (M00083)
beta-Oxidation (M00087)
